Path2Models BMID000000142487: Geraniol degradation
Organism: Escherichia coli (strain ATCC 55124 / KO11)
4 reactions and 4 genes.
The model assigns no subsystems; reactions are grouped by the KEGG pathway of their KEGG reaction, so a group may be only a fragment of its pathway. Arrows are two-way because the pipeline did not curate directions.

- CoA + 5-methyl-3-oxo-4-hexenoyl-CoA ⇌ acetyl-CoA(4-) + 3-methylbut-2-enoyl-CoA in the intracellular. 3-methylcrotonyl-CoA:acetyl-CoA C-acyltransferase (EC 2.3.1.16), encoded by KO11_10990. KEGG R08095.
- CoA + 7-methyl-3-oxooct-6-enoyl-CoA OK ⇌ acetyl-CoA(4-) + 5-methylhex-4-enoyl-CoA in the intracellular. 7-methyl-3-oxo-6-octenoyl-CoA:acetyl-CoA C-acyltransferase (EC 2.3.1.-, 2.3.1.16), encoded by KO11_10990. KEGG R08091.
- H(+) + NADH(2-) + 5-methyl-3-oxo-4-hexenoyl-CoA ⇌ 3-hydroxy-5-methylhex-4-enoyl-CoA + NAD(+) in the intracellular. 3-hydroxy-5-methylhex-4-enoyl-CoA:NAD+ oxidoreductase (EC 1.1.1.35), encoded by KO11_04240 or KO11_10995. KEGG R08094.
- H2O + (2E)-5-methylhexa-2,4-dienoyl-CoA ⇌ 3-hydroxy-5-methylhex-4-enoyl-CoA in the intracellular. 3-hydroxy-5-methylhex-4-enoyl-CoA hydro-lyase (EC 4.2.1.-, 4.2.1.17), encoded by KO11_04240 or KO11_10995 or KO11_15225. KEGG R08093.